One subsystem of AGORA2 Helicobacter pylori Hp P 4d, a genome-scale metabolic model of Helicobacter pylori Hp P 4d, version 2.01: 8 reactions and 8 genes.
Reactions are grouped by the subsystem they have in other AGORA2 strains.

1. Ferrochelatase, Cytosol
   Fe2+ + Protoporphyrin → 2 proton + Protoheme  (cytoplasm)
   Genes: AYS66_RS06165

2. glutamate-1-semialdehyde aminotransferase, EC 5.4.3.8
   L-Glutamate 1-semialdehyde ⇌ 5-Amino-4-oxopentanoate  (cytoplasm)
   Genes: AYS66_RS02630

3. Porphobilinogen Synthase, EC 4.2.1.24
   2 5-Amino-4-oxopentanoate → 2 Water + proton + Porphobilinogen  (cytoplasm)
   Genes: AYS66_RS01895

4. Hydroxymethylbilane Synthase, EC 2.5.1.61, 4.3.1.8
   Water + 4 Porphobilinogen → Hydroxymethylbilane + 4 Ammonium  (cytoplasm)
   Genes: AYS66_RS02270

5. Uroporphyrinogen-Iii Synthase, EC 4.2.1.75
   Hydroxymethylbilane → Water + Uroporphyrinogen III  (cytoplasm)
   Genes: AYS66_RS04695 or WP_001207034.1

6. Uroporphyrinogen Decarboxylase (Uroporphyrinogen Iii), EC 4.1.1.37
   4 proton + Uroporphyrinogen III → 4 Carbon dioxide + Coproporphyrinogen III  (cytoplasm)
   Genes: AYS66_RS03995

7. Coproporphyrinogen Oxidase (O2 Required), EC 1.3.3.3
   Coproporphyrinogen III + 2 proton + O2 → 2 Carbon dioxide + 2 Water + Protoporphyrinogen IX  (cytoplasm)
   Genes: AYS66_RS04685

8. uroporphyrinogen decarboxylase (uroporphyrinogen I), EC 4.1.1.37
   UroporphyrinogenI + 4 proton → 4 Carbon dioxide + Coproporphyrinogen I  (cytoplasm)
   Genes: AYS66_RS03995

Subsystem: Heme synthesis